Benzoate degradation in Shewanella baltica
Subsystem of Shewanella_baltica_S30_bc25_testmultiplegenomes (TheMEMOLab/SalmonMicrobialGenomeAtlas_SMGA), a genome-scale metabolic model of Shewanella baltica. It holds 3 reactions and 5 genes.
The model file names no subsystems; reactions are grouped by the subsystem or pathway that their identifiers have in BiGG, VMH, KEGG or MetaCyc, so a group may be only a fragment of its pathway.

1. 4 Carboxymuconolactone carboxy lyase, EC 4.1.1.44
   H+ + 2c25dho → CO2 + 5-Oxo-4,5-dihydrofuran-2-acetate  (cytosol)
   Genes: Shewanella_baltica_S30_bc25__testmultiplegenomes.RAST.CDS.1637 or Shewanella_baltica_S30_bc25__testmultiplegenomes.RAST.CDS.91

2. 4 carboxymethylbut 3 en 4 olide enol lactonohydrolase, EC 3.1.1.24
   H2O + 5-Oxo-4,5-dihydrofuran-2-acetate → H+ + 3-Oxoadipate  (cytosol)
   Genes: Shewanella_baltica_S30_bc25__testmultiplegenomes.RAST.CDS.2401

3. Succinyl CoA 3 oxoadipate CoA transferase, EC 2.8.3.6
   5 H+ + Succinyl-CoA + 3-Oxoadipate ⇌ Succinate + 3-Oxoadipyl-CoA  (cytosol)
   Genes: Shewanella_baltica_S30_bc25__testmultiplegenomes.RAST.CDS.1514 or Shewanella_baltica_S30_bc25__testmultiplegenomes.RAST.CDS.1515

Genes: Shewanella_baltica_S30_bc25__testmultiplegenomes.RAST.CDS.1514, Shewanella_baltica_S30_bc25__testmultiplegenomes.RAST.CDS.1515, Shewanella_baltica_S30_bc25__testmultiplegenomes.RAST.CDS.2401, Shewanella_baltica_S30_bc25__testmultiplegenomes.RAST.CDS.1637, Shewanella_baltica_S30_bc25__testmultiplegenomes.RAST.CDS.91